Glycerophospholipid metabolism in Saccharomyces cerevisiae S288C (part 1 of 10)
Subsystem of ecYeastGEM_HiT (SysBioChalmers/workshops), a genome-scale metabolic model of Saccharomyces cerevisiae S288C. It holds 1019 reactions and 41 genes.

1. ethanolamine kinase (arm)
   ATP + ethanolamine => pmet_r_0368  (cytoplasm)
   Genes: EKI1 [YDR147W] or CKI1 [YLR133W]

2. ethanolamine kinase (No1)
   pmet_r_0368 + 2.1533e-05 prot_Q03764 => ADP + H+ + O-phosphoethanolamine  (cytoplasm)
   Genes: EKI1 [YDR147W]

3. phosphoethanolamine cytidyltransferase (No1)
   CTP + H+ + O-phosphoethanolamine + 0.00024155 prot_P33412 => CDP-ethanolamine + diphosphate  (cytoplasm)
   Genes: ECT1 [YGR007W]

4. ethanolamine kinase (No2)
   5.1071e-06 prot_P20485 + pmet_r_0368 => ADP + H+ + O-phosphoethanolamine  (cytoplasm)
   Genes: CKI1 [YLR133W]

5. glycerol-3-phosphate dehydrogenase (NAD) (arm)
   dihydroxyacetone phosphate + H+ + NADH => pmet_r_0491  (cytoplasm)
   Genes: GPD1 [YDL022W] or GPD2 [YOL059W]

6. glycerol-3-phosphate dehydrogenase (NAD) (No1)
   pmet_r_0491 + 2.4582e-06 prot_Q00055 => glycerol 3-phosphate + NAD  (cytoplasm)
   Genes: GPD1 [YDL022W]

7. glycerol-3-phosphate dehydrogenase (NAD) (No2)
   pmet_r_0491 + 2.4582e-06 prot_P41911 => glycerol 3-phosphate + NAD  (cytoplasm)
   Genes: GPD2 [YOL059W]

8. glycerophosphodiester phosphodiesterase (glycerophosphocholine) (No1)
   H2O + sn-glycero-3-phosphocholine + 1.2626e-06 prot_Q02979 => choline + glycerol 3-phosphate + H+  (cytoplasm)
   Genes: GDE1 [YPL110C]

9. choline kinase (No1)
   ATP + choline + 0.00010893 prot_P20485 => ADP + choline phosphate + H+  (cytoplasm)
   Genes: CKI1 [YLR133W]

10. choline phosphate cytididyltransferase (No1)
   choline phosphate + CTP + H+ + 8.3417e-06 prot_P13259 => CDP-choline + diphosphate  (cytoplasm)
   Genes: PCT1 [YGR202C]

11. glycerol-3-phosphate acyltransferase (16:0), ER membrane (arm)
   palmitoyl-CoA + glycerol 3-phosphate => pmet_r_2308  (endoplasmic reticulum membrane)
   Genes: SCT1 [YBL011W] or GPT2 [YKR067W]

12. glycerol-3-phosphate acyltransferase (16:0), ER membrane (No1)
   pmet_r_2308 [endoplasmic reticulum membrane] + 0.0030259 prot_P32784 [cytoplasm] => CoA [endoplasmic reticulum membrane] + 1-acyl-sn-glycerol 3-phosphate (16:0) [endoplasmic reticulum membrane]
   Genes: SCT1 [YBL011W]

13. 1-acyl-sn-glycerol-3-phosphate acyltransferase (1-16:0, 2-16:1), ER membrane (No1)
   palmitoleoyl-CoA(4-) [endoplasmic reticulum membrane] + 1-acyl-sn-glycerol 3-phosphate (16:0) [endoplasmic reticulum membrane] + 8.2305e-06 prot_Q08548 [cytoplasm] => CoA [endoplasmic reticulum membrane] + phosphatidate (1-16:0, 2-16:1) [endoplasmic reticulum membrane]
   Genes: ALE1 [YOR175C]

14. PA phosphatase (1-16:0, 2-16:1), ER membrane (No1)
   H2O [endoplasmic reticulum membrane] + phosphatidate (1-16:0, 2-16:1) [endoplasmic reticulum membrane] + 2.4002e-05 prot_P32567 [cytoplasm] => phosphate [endoplasmic reticulum membrane] + diglyceride (1-16:0, 2-16:1) [endoplasmic reticulum membrane]
   Genes: PAH1 [YMR165C]

15. DAG kinase (1-16:0, 2-16:1), ER membrane (No1)
   diglyceride (1-16:0, 2-16:1) [endoplasmic reticulum membrane] + CTP [endoplasmic reticulum membrane] + 1.3889e-05 prot_Q12382 [cytoplasm] => H+ [endoplasmic reticulum membrane] + phosphatidate (1-16:0, 2-16:1) [endoplasmic reticulum membrane] + CDP [endoplasmic reticulum membrane]
   Genes: DGK1 [YOR311C]

16. CDP-diacylglycerol synthase (1-16:0, 2-16:1), ER membrane (No1)
   H+ [endoplasmic reticulum membrane] + phosphatidate (1-16:0, 2-16:1) [endoplasmic reticulum membrane] + CTP [endoplasmic reticulum membrane] + 3.1141e-05 prot_P38221 [cytoplasm] => diphosphate [endoplasmic reticulum membrane] + CDP-diacylglycerol (1-16:0, 2-16:1) [endoplasmic reticulum membrane]
   Genes: CDS1 [YBR029C]

17. PS synthase (1-16:0, 2-16:1), ER membrane (No1)
   CDP-diacylglycerol (1-16:0, 2-16:1) [endoplasmic reticulum membrane] + L-serine [endoplasmic reticulum membrane] + 8.547e-07 prot_P08456 [cytoplasm] => H+ [endoplasmic reticulum membrane] + CMP [endoplasmic reticulum membrane] + phosphatidyl-L-serine (1-16:0, 2-16:1) [endoplasmic reticulum membrane]
   Genes: CHO1 [YER026C]

18. PI synthase (1-16:0, 2-16:1), ER membrane (No1)
   CDP-diacylglycerol (1-16:0, 2-16:1) [endoplasmic reticulum membrane] + myo-inositol [endoplasmic reticulum membrane] + 0.00061275 prot_P06197 [cytoplasm] => H+ [endoplasmic reticulum membrane] + CMP [endoplasmic reticulum membrane] + 1-phosphatidyl-1D-myo-inositol (1-16:0, 2-16:1) [endoplasmic reticulum membrane]
   Genes: PIS1 [YPR113W]

19. CDP-diacylglycerol synthase (1-16:0, 2-16:1), ER membrane (reversible) (No1)
   diphosphate [endoplasmic reticulum membrane] + CDP-diacylglycerol (1-16:0, 2-16:1) [endoplasmic reticulum membrane] + 3.1141e-05 prot_P38221 [cytoplasm] => H+ [endoplasmic reticulum membrane] + phosphatidate (1-16:0, 2-16:1) [endoplasmic reticulum membrane] + CTP [endoplasmic reticulum membrane]
   Genes: CDS1 [YBR029C]

20. CDP-diacylglycerol synthase (1-16:1, 2-16:1), ER membrane (No1)
   H+ [endoplasmic reticulum membrane] + phosphatidate (1-16:1, 2-16:1) [endoplasmic reticulum membrane] + CTP [endoplasmic reticulum membrane] + 3.1141e-05 prot_P38221 [cytoplasm] => diphosphate [endoplasmic reticulum membrane] + CDP-diacylglycerol (1-16:1, 2-16:1) [endoplasmic reticulum membrane]
   Genes: CDS1 [YBR029C]

21. PS synthase (1-16:1, 2-16:1), ER membrane (No1)
   CDP-diacylglycerol (1-16:1, 2-16:1) [endoplasmic reticulum membrane] + L-serine [endoplasmic reticulum membrane] + 8.547e-07 prot_P08456 [cytoplasm] => H+ [endoplasmic reticulum membrane] + CMP [endoplasmic reticulum membrane] + phosphatidyl-L-serine (1-16:1, 2-16:1) [endoplasmic reticulum membrane]
   Genes: CHO1 [YER026C]

22. PI synthase (1-16:1, 2-16:1), ER membrane (No1)
   CDP-diacylglycerol (1-16:1, 2-16:1) [endoplasmic reticulum membrane] + myo-inositol [endoplasmic reticulum membrane] + 0.00061275 prot_P06197 [cytoplasm] => H+ [endoplasmic reticulum membrane] + CMP [endoplasmic reticulum membrane] + 1-phosphatidyl-1D-myo-inositol (1-16:1, 2-16:1) [endoplasmic reticulum membrane]
   Genes: PIS1 [YPR113W]

23. CDP-diacylglycerol synthase (1-16:1, 2-16:1), ER membrane (reversible) (No1)
   diphosphate [endoplasmic reticulum membrane] + CDP-diacylglycerol (1-16:1, 2-16:1) [endoplasmic reticulum membrane] + 3.1141e-05 prot_P38221 [cytoplasm] => H+ [endoplasmic reticulum membrane] + phosphatidate (1-16:1, 2-16:1) [endoplasmic reticulum membrane] + CTP [endoplasmic reticulum membrane]
   Genes: CDS1 [YBR029C]

24. PA phosphatase (1-16:1, 2-16:1), ER membrane (No1)
   H2O [endoplasmic reticulum membrane] + phosphatidate (1-16:1, 2-16:1) [endoplasmic reticulum membrane] + 2.4002e-05 prot_P32567 [cytoplasm] => phosphate [endoplasmic reticulum membrane] + diglyceride (1-16:1, 2-16:1) [endoplasmic reticulum membrane]
   Genes: PAH1 [YMR165C]

25. DAG kinase (1-16:1, 2-16:1), ER membrane (No1)
   diglyceride (1-16:1, 2-16:1) [endoplasmic reticulum membrane] + CTP [endoplasmic reticulum membrane] + 1.3889e-05 prot_Q12382 [cytoplasm] => H+ [endoplasmic reticulum membrane] + phosphatidate (1-16:1, 2-16:1) [endoplasmic reticulum membrane] + CDP [endoplasmic reticulum membrane]
   Genes: DGK1 [YOR311C]

26. ethanolaminephosphotransferase (1-16:1, 2-16:1), ER membrane (No1)
   diglyceride (1-16:1, 2-16:1) [endoplasmic reticulum membrane] + CDP-ethanolamine [endoplasmic reticulum membrane] + 0.0046975 prot_P22140 [cytoplasm] => H+ [endoplasmic reticulum membrane] + CMP [endoplasmic reticulum membrane] + phosphatidylethanolamine (1-16:1, 2-16:1) [endoplasmic reticulum membrane]
   Genes: EPT1 [YHR123W]

27. PE methyltransferase (1-16:1, 2-16:1), ER membrane (arm)
   S-adenosyl-L-methionine + phosphatidylethanolamine (1-16:1, 2-16:1) => pmet_r_2489  (endoplasmic reticulum membrane)
   Genes: CHO2 [YGR157W] or OPI3 [YJR073C]

28. PE methyltransferase (1-16:1, 2-16:1), ER membrane (No1)
   9.7012e-06 prot_P05374 [cytoplasm] + pmet_r_2489 [endoplasmic reticulum membrane] => H+ [endoplasmic reticulum membrane] + S-adenosyl-L-homocysteine [endoplasmic reticulum membrane] + phosphatidyl-N-methylethanolamine (1-16:1, 2-16:1) [endoplasmic reticulum membrane]
   Genes: CHO2 [YGR157W]

29. phosphatidyl-N-methylethanolamine methyltransferase (1-16:1, 2-16:1), ER membrane (No1)
   S-adenosyl-L-methionine [endoplasmic reticulum membrane] + phosphatidyl-N-methylethanolamine (1-16:1, 2-16:1) [endoplasmic reticulum membrane] + 9.7012e-06 prot_P05375 [cytoplasm] => H+ [endoplasmic reticulum membrane] + S-adenosyl-L-homocysteine [endoplasmic reticulum membrane] + phosphatidyl-N,N-dimethylethanolamine (1-16:1, 2-16:1) [endoplasmic reticulum membrane]
   Genes: OPI3 [YJR073C]

30. phosphatidyl-N,N-dimethylethanolamine methyltransferase (1-16:1, 2-16:1), ER membrane (No1)
   S-adenosyl-L-methionine [endoplasmic reticulum membrane] + phosphatidyl-N,N-dimethylethanolamine (1-16:1, 2-16:1) [endoplasmic reticulum membrane] + 9.7012e-06 prot_P05375 [cytoplasm] => H+ [endoplasmic reticulum membrane] + S-adenosyl-L-homocysteine [endoplasmic reticulum membrane] + phosphatidylcholine (1-16:1, 2-16:1) [endoplasmic reticulum membrane]
   Genes: OPI3 [YJR073C]

31. PC phospholipase B (1-16:1, 2-16:1), ER membrane (No1)
   H2O [endoplasmic reticulum membrane] + phosphatidylcholine (1-16:1, 2-16:1) [endoplasmic reticulum membrane] + 2.6168e-07 prot_Q04958 [cytoplasm] => H+ [endoplasmic reticulum membrane] + palmitoleate [endoplasmic reticulum membrane] + 1-acylglycerophosphocholine (16:1) [endoplasmic reticulum membrane]
   Genes: NTE1 [YML059C]

32. LPC phospholipase B (16:1), ER membrane (No1)
   H2O [endoplasmic reticulum membrane] + 1-acylglycerophosphocholine (16:1) [endoplasmic reticulum membrane] + 2.6168e-07 prot_Q04958 [cytoplasm] => H+ [endoplasmic reticulum membrane] + palmitoleate [endoplasmic reticulum membrane] + sn-glycero-3-phosphocholine [endoplasmic reticulum membrane]
   Genes: NTE1 [YML059C]

33. PE methyltransferase (1-16:1, 2-16:1), ER membrane (No2)
   9.7012e-06 prot_P05375 [cytoplasm] + pmet_r_2489 [endoplasmic reticulum membrane] => H+ [endoplasmic reticulum membrane] + S-adenosyl-L-homocysteine [endoplasmic reticulum membrane] + phosphatidyl-N-methylethanolamine (1-16:1, 2-16:1) [endoplasmic reticulum membrane]
   Genes: OPI3 [YJR073C]

34. cholinephosphotransferase (1-16:1, 2-16:1), ER membrane (arm)
   diglyceride (1-16:1, 2-16:1) + CDP-choline => pmet_r_2529  (endoplasmic reticulum membrane)
   Genes: EPT1 [YHR123W] or CPT1 [YNL130C]

35. cholinephosphotransferase (1-16:1, 2-16:1), ER membrane (No1)
   0.0046975 prot_P22140 [cytoplasm] + pmet_r_2529 [endoplasmic reticulum membrane] => H+ [endoplasmic reticulum membrane] + CMP [endoplasmic reticulum membrane] + phosphatidylcholine (1-16:1, 2-16:1) [endoplasmic reticulum membrane]
   Genes: EPT1 [YHR123W]

36. cholinephosphotransferase (1-16:1, 2-16:1), ER membrane (No2)
   0.99562 prot_P17898 [cytoplasm] + pmet_r_2529 [endoplasmic reticulum membrane] => H+ [endoplasmic reticulum membrane] + CMP [endoplasmic reticulum membrane] + phosphatidylcholine (1-16:1, 2-16:1) [endoplasmic reticulum membrane]
   Genes: CPT1 [YNL130C]

37. CDP-diacylglycerol synthase (1-18:0, 2-16:1), ER membrane (No1)
   H+ [endoplasmic reticulum membrane] + phosphatidate (1-18:0, 2-16:1) [endoplasmic reticulum membrane] + CTP [endoplasmic reticulum membrane] + 3.1141e-05 prot_P38221 [cytoplasm] => diphosphate [endoplasmic reticulum membrane] + CDP-diacylglycerol (1-18:0, 2-16:1) [endoplasmic reticulum membrane]
   Genes: CDS1 [YBR029C]

38. PS synthase (1-18:0, 2-16:1), ER membrane (No1)
   CDP-diacylglycerol (1-18:0, 2-16:1) [endoplasmic reticulum membrane] + L-serine [endoplasmic reticulum membrane] + 8.547e-07 prot_P08456 [cytoplasm] => H+ [endoplasmic reticulum membrane] + CMP [endoplasmic reticulum membrane] + phosphatidyl-L-serine (1-18:0, 2-16:1) [endoplasmic reticulum membrane]
   Genes: CHO1 [YER026C]

39. PI synthase (1-18:0, 2-16:1), ER membrane (No1)
   CDP-diacylglycerol (1-18:0, 2-16:1) [endoplasmic reticulum membrane] + myo-inositol [endoplasmic reticulum membrane] + 0.00061275 prot_P06197 [cytoplasm] => H+ [endoplasmic reticulum membrane] + CMP [endoplasmic reticulum membrane] + 1-phosphatidyl-1D-myo-inositol (1-18:0, 2-16:1) [endoplasmic reticulum membrane]
   Genes: PIS1 [YPR113W]

40. CDP-diacylglycerol synthase (1-18:0, 2-16:1), ER membrane (reversible) (No1)
   diphosphate [endoplasmic reticulum membrane] + CDP-diacylglycerol (1-18:0, 2-16:1) [endoplasmic reticulum membrane] + 3.1141e-05 prot_P38221 [cytoplasm] => H+ [endoplasmic reticulum membrane] + phosphatidate (1-18:0, 2-16:1) [endoplasmic reticulum membrane] + CTP [endoplasmic reticulum membrane]
   Genes: CDS1 [YBR029C]

41. PA phosphatase (1-18:0, 2-16:1), ER membrane (No1)
   H2O [endoplasmic reticulum membrane] + phosphatidate (1-18:0, 2-16:1) [endoplasmic reticulum membrane] + 2.4002e-05 prot_P32567 [cytoplasm] => phosphate [endoplasmic reticulum membrane] + diglyceride (1-18:0, 2-16:1) [endoplasmic reticulum membrane]
   Genes: PAH1 [YMR165C]

42. DAG kinase (1-18:0, 2-16:1), ER membrane (No1)
   diglyceride (1-18:0, 2-16:1) [endoplasmic reticulum membrane] + CTP [endoplasmic reticulum membrane] + 1.3889e-05 prot_Q12382 [cytoplasm] => H+ [endoplasmic reticulum membrane] + phosphatidate (1-18:0, 2-16:1) [endoplasmic reticulum membrane] + CDP [endoplasmic reticulum membrane]
   Genes: DGK1 [YOR311C]

43. ethanolaminephosphotransferase (1-18:0, 2-16:1), ER membrane (No1)
   diglyceride (1-18:0, 2-16:1) [endoplasmic reticulum membrane] + CDP-ethanolamine [endoplasmic reticulum membrane] + 0.0046975 prot_P22140 [cytoplasm] => H+ [endoplasmic reticulum membrane] + CMP [endoplasmic reticulum membrane] + phosphatidylethanolamine (1-18:0, 2-16:1) [endoplasmic reticulum membrane]
   Genes: EPT1 [YHR123W]

44. PE methyltransferase (1-18:0, 2-16:1), ER membrane (arm)
   S-adenosyl-L-methionine + phosphatidylethanolamine (1-18:0, 2-16:1) => pmet_r_2490  (endoplasmic reticulum membrane)
   Genes: CHO2 [YGR157W] or OPI3 [YJR073C]

45. PE methyltransferase (1-18:0, 2-16:1), ER membrane (No1)
   9.7012e-06 prot_P05374 [cytoplasm] + pmet_r_2490 [endoplasmic reticulum membrane] => H+ [endoplasmic reticulum membrane] + S-adenosyl-L-homocysteine [endoplasmic reticulum membrane] + phosphatidyl-N-methylethanolamine (1-18:0, 2-16:1) [endoplasmic reticulum membrane]
   Genes: CHO2 [YGR157W]

46. phosphatidyl-N-methylethanolamine methyltransferase (1-18:0, 2-16:1), ER membrane (No1)
   S-adenosyl-L-methionine [endoplasmic reticulum membrane] + phosphatidyl-N-methylethanolamine (1-18:0, 2-16:1) [endoplasmic reticulum membrane] + 9.7012e-06 prot_P05375 [cytoplasm] => H+ [endoplasmic reticulum membrane] + S-adenosyl-L-homocysteine [endoplasmic reticulum membrane] + phosphatidyl-N,N-dimethylethanolamine (1-18:0, 2-16:1) [endoplasmic reticulum membrane]
   Genes: OPI3 [YJR073C]

47. phosphatidyl-N,N-dimethylethanolamine methyltransferase (1-18:0, 2-16:1), ER membrane (No1)
   S-adenosyl-L-methionine [endoplasmic reticulum membrane] + phosphatidyl-N,N-dimethylethanolamine (1-18:0, 2-16:1) [endoplasmic reticulum membrane] + 9.7012e-06 prot_P05375 [cytoplasm] => H+ [endoplasmic reticulum membrane] + S-adenosyl-L-homocysteine [endoplasmic reticulum membrane] + phosphatidylcholine (1-18:0, 2-16:1) [endoplasmic reticulum membrane]
   Genes: OPI3 [YJR073C]

48. PC phospholipase B (1-18:0, 2-16:1), ER membrane (No1)
   H2O [endoplasmic reticulum membrane] + phosphatidylcholine (1-18:0, 2-16:1) [endoplasmic reticulum membrane] + 2.6168e-07 prot_Q04958 [cytoplasm] => H+ [endoplasmic reticulum membrane] + palmitoleate [endoplasmic reticulum membrane] + 1-acylglycerophosphocholine (18:0) [endoplasmic reticulum membrane]
   Genes: NTE1 [YML059C]

49. LPC phospholipase B (18:0), ER membrane (No1)
   H2O [endoplasmic reticulum membrane] + 1-acylglycerophosphocholine (18:0) [endoplasmic reticulum membrane] + 2.6168e-07 prot_Q04958 [cytoplasm] => H+ [endoplasmic reticulum membrane] + stearate [endoplasmic reticulum membrane] + sn-glycero-3-phosphocholine [endoplasmic reticulum membrane]
   Genes: NTE1 [YML059C]

50. PE methyltransferase (1-18:0, 2-16:1), ER membrane (No2)
   9.7012e-06 prot_P05375 [cytoplasm] + pmet_r_2490 [endoplasmic reticulum membrane] => H+ [endoplasmic reticulum membrane] + S-adenosyl-L-homocysteine [endoplasmic reticulum membrane] + phosphatidyl-N-methylethanolamine (1-18:0, 2-16:1) [endoplasmic reticulum membrane]
   Genes: OPI3 [YJR073C]

51. cholinephosphotransferase (1-18:0, 2-16:1), ER membrane (arm)
   diglyceride (1-18:0, 2-16:1) + CDP-choline => pmet_r_2530  (endoplasmic reticulum membrane)
   Genes: EPT1 [YHR123W] or CPT1 [YNL130C]

52. cholinephosphotransferase (1-18:0, 2-16:1), ER membrane (No1)
   0.0046975 prot_P22140 [cytoplasm] + pmet_r_2530 [endoplasmic reticulum membrane] => H+ [endoplasmic reticulum membrane] + CMP [endoplasmic reticulum membrane] + phosphatidylcholine (1-18:0, 2-16:1) [endoplasmic reticulum membrane]
   Genes: EPT1 [YHR123W]

53. cholinephosphotransferase (1-18:0, 2-16:1), ER membrane (No2)
   0.99562 prot_P17898 [cytoplasm] + pmet_r_2530 [endoplasmic reticulum membrane] => H+ [endoplasmic reticulum membrane] + CMP [endoplasmic reticulum membrane] + phosphatidylcholine (1-18:0, 2-16:1) [endoplasmic reticulum membrane]
   Genes: CPT1 [YNL130C]

54. CDP-diacylglycerol synthase (1-18:1, 2-16:1), ER membrane (No1)
   H+ [endoplasmic reticulum membrane] + phosphatidate (1-18:1, 2-16:1) [endoplasmic reticulum membrane] + CTP [endoplasmic reticulum membrane] + 3.1141e-05 prot_P38221 [cytoplasm] => diphosphate [endoplasmic reticulum membrane] + CDP-diacylglycerol (1-18:1, 2-16:1) [endoplasmic reticulum membrane]
   Genes: CDS1 [YBR029C]

55. PS synthase (1-18:1, 2-16:1), ER membrane (No1)
   CDP-diacylglycerol (1-18:1, 2-16:1) [endoplasmic reticulum membrane] + L-serine [endoplasmic reticulum membrane] + 8.547e-07 prot_P08456 [cytoplasm] => H+ [endoplasmic reticulum membrane] + CMP [endoplasmic reticulum membrane] + phosphatidyl-L-serine (1-18:1, 2-16:1) [endoplasmic reticulum membrane]
   Genes: CHO1 [YER026C]

56. PI synthase (1-18:1, 2-16:1), ER membrane (No1)
   CDP-diacylglycerol (1-18:1, 2-16:1) [endoplasmic reticulum membrane] + myo-inositol [endoplasmic reticulum membrane] + 0.00061275 prot_P06197 [cytoplasm] => H+ [endoplasmic reticulum membrane] + CMP [endoplasmic reticulum membrane] + 1-phosphatidyl-1D-myo-inositol (1-18:1, 2-16:1) [endoplasmic reticulum membrane]
   Genes: PIS1 [YPR113W]

57. CDP-diacylglycerol synthase (1-18:1, 2-16:1), ER membrane (reversible) (No1)
   diphosphate [endoplasmic reticulum membrane] + CDP-diacylglycerol (1-18:1, 2-16:1) [endoplasmic reticulum membrane] + 3.1141e-05 prot_P38221 [cytoplasm] => H+ [endoplasmic reticulum membrane] + phosphatidate (1-18:1, 2-16:1) [endoplasmic reticulum membrane] + CTP [endoplasmic reticulum membrane]
   Genes: CDS1 [YBR029C]

58. PA phosphatase (1-18:1, 2-16:1), ER membrane (No1)
   H2O [endoplasmic reticulum membrane] + phosphatidate (1-18:1, 2-16:1) [endoplasmic reticulum membrane] + 2.4002e-05 prot_P32567 [cytoplasm] => phosphate [endoplasmic reticulum membrane] + diglyceride (1-18:1, 2-16:1) [endoplasmic reticulum membrane]
   Genes: PAH1 [YMR165C]

59. DAG kinase (1-18:1, 2-16:1), ER membrane (No1)
   diglyceride (1-18:1, 2-16:1) [endoplasmic reticulum membrane] + CTP [endoplasmic reticulum membrane] + 1.3889e-05 prot_Q12382 [cytoplasm] => H+ [endoplasmic reticulum membrane] + phosphatidate (1-18:1, 2-16:1) [endoplasmic reticulum membrane] + CDP [endoplasmic reticulum membrane]
   Genes: DGK1 [YOR311C]

60. ethanolaminephosphotransferase (1-18:1, 2-16:1), ER membrane (No1)
   diglyceride (1-18:1, 2-16:1) [endoplasmic reticulum membrane] + CDP-ethanolamine [endoplasmic reticulum membrane] + 0.0046975 prot_P22140 [cytoplasm] => H+ [endoplasmic reticulum membrane] + CMP [endoplasmic reticulum membrane] + phosphatidylethanolamine (1-18:1, 2-16:1) [endoplasmic reticulum membrane]
   Genes: EPT1 [YHR123W]

61. PE methyltransferase (1-18:1, 2-16:1), ER membrane (arm)
   S-adenosyl-L-methionine + phosphatidylethanolamine (1-18:1, 2-16:1) => pmet_r_2491  (endoplasmic reticulum membrane)
   Genes: CHO2 [YGR157W] or OPI3 [YJR073C]

62. PE methyltransferase (1-18:1, 2-16:1), ER membrane (No1)
   9.7012e-06 prot_P05374 [cytoplasm] + pmet_r_2491 [endoplasmic reticulum membrane] => H+ [endoplasmic reticulum membrane] + S-adenosyl-L-homocysteine [endoplasmic reticulum membrane] + phosphatidyl-N-methylethanolamine (1-18:1, 2-16:1) [endoplasmic reticulum membrane]
   Genes: CHO2 [YGR157W]

63. phosphatidyl-N-methylethanolamine methyltransferase (1-18:1, 2-16:1), ER membrane (No1)
   S-adenosyl-L-methionine [endoplasmic reticulum membrane] + phosphatidyl-N-methylethanolamine (1-18:1, 2-16:1) [endoplasmic reticulum membrane] + 9.7012e-06 prot_P05375 [cytoplasm] => H+ [endoplasmic reticulum membrane] + S-adenosyl-L-homocysteine [endoplasmic reticulum membrane] + phosphatidyl-N,N-dimethylethanolamine (1-18:1, 2-16:1) [endoplasmic reticulum membrane]
   Genes: OPI3 [YJR073C]

64. phosphatidyl-N,N-dimethylethanolamine methyltransferase (1-18:1, 2-16:1), ER membrane (No1)
   S-adenosyl-L-methionine [endoplasmic reticulum membrane] + phosphatidyl-N,N-dimethylethanolamine (1-18:1, 2-16:1) [endoplasmic reticulum membrane] + 9.7012e-06 prot_P05375 [cytoplasm] => H+ [endoplasmic reticulum membrane] + S-adenosyl-L-homocysteine [endoplasmic reticulum membrane] + phosphatidylcholine (1-18:1, 2-16:1) [endoplasmic reticulum membrane]
   Genes: OPI3 [YJR073C]

65. PC phospholipase B (1-18:1, 2-16:1), ER membrane (No1)
   H2O [endoplasmic reticulum membrane] + phosphatidylcholine (1-18:1, 2-16:1) [endoplasmic reticulum membrane] + 2.6168e-07 prot_Q04958 [cytoplasm] => H+ [endoplasmic reticulum membrane] + palmitoleate [endoplasmic reticulum membrane] + 1-acylglycerophosphocholine (18:1) [endoplasmic reticulum membrane]
   Genes: NTE1 [YML059C]

66. LPC phospholipase B (18:1), ER membrane (No1)
   H2O [endoplasmic reticulum membrane] + 1-acylglycerophosphocholine (18:1) [endoplasmic reticulum membrane] + 2.6168e-07 prot_Q04958 [cytoplasm] => H+ [endoplasmic reticulum membrane] + oleate [endoplasmic reticulum membrane] + sn-glycero-3-phosphocholine [endoplasmic reticulum membrane]
   Genes: NTE1 [YML059C]

67. PE methyltransferase (1-18:1, 2-16:1), ER membrane (No2)
   9.7012e-06 prot_P05375 [cytoplasm] + pmet_r_2491 [endoplasmic reticulum membrane] => H+ [endoplasmic reticulum membrane] + S-adenosyl-L-homocysteine [endoplasmic reticulum membrane] + phosphatidyl-N-methylethanolamine (1-18:1, 2-16:1) [endoplasmic reticulum membrane]
   Genes: OPI3 [YJR073C]

68. cholinephosphotransferase (1-18:1, 2-16:1), ER membrane (arm)
   diglyceride (1-18:1, 2-16:1) + CDP-choline => pmet_r_2531  (endoplasmic reticulum membrane)
   Genes: EPT1 [YHR123W] or CPT1 [YNL130C]

69. cholinephosphotransferase (1-18:1, 2-16:1), ER membrane (No1)
   0.0046975 prot_P22140 [cytoplasm] + pmet_r_2531 [endoplasmic reticulum membrane] => H+ [endoplasmic reticulum membrane] + CMP [endoplasmic reticulum membrane] + phosphatidylcholine (1-18:1, 2-16:1) [endoplasmic reticulum membrane]
   Genes: EPT1 [YHR123W]

70. cholinephosphotransferase (1-18:1, 2-16:1), ER membrane (No2)
   0.99562 prot_P17898 [cytoplasm] + pmet_r_2531 [endoplasmic reticulum membrane] => H+ [endoplasmic reticulum membrane] + CMP [endoplasmic reticulum membrane] + phosphatidylcholine (1-18:1, 2-16:1) [endoplasmic reticulum membrane]
   Genes: CPT1 [YNL130C]

71. CDP-diacylglycerol synthase (1-16:0, 2-18:1), ER membrane (No1)
   H+ [endoplasmic reticulum membrane] + phosphatidate (1-16:0, 2-18:1) [endoplasmic reticulum membrane] + CTP [endoplasmic reticulum membrane] + 3.1141e-05 prot_P38221 [cytoplasm] => diphosphate [endoplasmic reticulum membrane] + CDP-diacylglycerol (1-16:0, 2-18:1) [endoplasmic reticulum membrane]
   Genes: CDS1 [YBR029C]

72. PS synthase (1-16:0, 2-18:1), ER membrane (No1)
   CDP-diacylglycerol (1-16:0, 2-18:1) [endoplasmic reticulum membrane] + L-serine [endoplasmic reticulum membrane] + 8.547e-07 prot_P08456 [cytoplasm] => H+ [endoplasmic reticulum membrane] + CMP [endoplasmic reticulum membrane] + phosphatidyl-L-serine (1-16:0, 2-18:1) [endoplasmic reticulum membrane]
   Genes: CHO1 [YER026C]

73. PI synthase (1-16:0, 2-18:1), ER membrane (No1)
   CDP-diacylglycerol (1-16:0, 2-18:1) [endoplasmic reticulum membrane] + myo-inositol [endoplasmic reticulum membrane] + 0.00061275 prot_P06197 [cytoplasm] => H+ [endoplasmic reticulum membrane] + CMP [endoplasmic reticulum membrane] + 1-phosphatidyl-1D-myo-inositol (1-16:0, 2-18:1) [endoplasmic reticulum membrane]
   Genes: PIS1 [YPR113W]

74. CDP-diacylglycerol synthase (1-16:0, 2-18:1), ER membrane (reversible) (No1)
   diphosphate [endoplasmic reticulum membrane] + CDP-diacylglycerol (1-16:0, 2-18:1) [endoplasmic reticulum membrane] + 3.1141e-05 prot_P38221 [cytoplasm] => H+ [endoplasmic reticulum membrane] + phosphatidate (1-16:0, 2-18:1) [endoplasmic reticulum membrane] + CTP [endoplasmic reticulum membrane]
   Genes: CDS1 [YBR029C]

75. PA phosphatase (1-16:0, 2-18:1), ER membrane (No1)
   H2O [endoplasmic reticulum membrane] + phosphatidate (1-16:0, 2-18:1) [endoplasmic reticulum membrane] + 2.4002e-05 prot_P32567 [cytoplasm] => phosphate [endoplasmic reticulum membrane] + diglyceride (1-16:0, 2-18:1) [endoplasmic reticulum membrane]
   Genes: PAH1 [YMR165C]

76. DAG kinase (1-16:0, 2-18:1), ER membrane (No1)
   diglyceride (1-16:0, 2-18:1) [endoplasmic reticulum membrane] + CTP [endoplasmic reticulum membrane] + 1.3889e-05 prot_Q12382 [cytoplasm] => H+ [endoplasmic reticulum membrane] + phosphatidate (1-16:0, 2-18:1) [endoplasmic reticulum membrane] + CDP [endoplasmic reticulum membrane]
   Genes: DGK1 [YOR311C]

77. ethanolaminephosphotransferase (1-16:0, 2-18:1), ER membrane (No1)
   diglyceride (1-16:0, 2-18:1) [endoplasmic reticulum membrane] + CDP-ethanolamine [endoplasmic reticulum membrane] + 0.0046975 prot_P22140 [cytoplasm] => H+ [endoplasmic reticulum membrane] + CMP [endoplasmic reticulum membrane] + phosphatidylethanolamine (1-16:0, 2-18:1) [endoplasmic reticulum membrane]
   Genes: EPT1 [YHR123W]

78. PE methyltransferase (1-16:0, 2-18:1), ER membrane (arm)
   S-adenosyl-L-methionine + phosphatidylethanolamine (1-16:0, 2-18:1) => pmet_r_2492  (endoplasmic reticulum membrane)
   Genes: CHO2 [YGR157W] or OPI3 [YJR073C]

79. PE methyltransferase (1-16:0, 2-18:1), ER membrane (No1)
   9.7012e-06 prot_P05374 [cytoplasm] + pmet_r_2492 [endoplasmic reticulum membrane] => H+ [endoplasmic reticulum membrane] + S-adenosyl-L-homocysteine [endoplasmic reticulum membrane] + phosphatidyl-N-methylethanolamine (1-16:0, 2-18:1) [endoplasmic reticulum membrane]
   Genes: CHO2 [YGR157W]

80. phosphatidyl-N-methylethanolamine methyltransferase (1-16:0, 2-18:1), ER membrane (No1)
   S-adenosyl-L-methionine [endoplasmic reticulum membrane] + phosphatidyl-N-methylethanolamine (1-16:0, 2-18:1) [endoplasmic reticulum membrane] + 9.7012e-06 prot_P05375 [cytoplasm] => H+ [endoplasmic reticulum membrane] + S-adenosyl-L-homocysteine [endoplasmic reticulum membrane] + phosphatidyl-N,N-dimethylethanolamine (1-16:0, 2-18:1) [endoplasmic reticulum membrane]
   Genes: OPI3 [YJR073C]

81. phosphatidyl-N,N-dimethylethanolamine methyltransferase (1-16:0, 2-18:1), ER membrane (No1)
   S-adenosyl-L-methionine [endoplasmic reticulum membrane] + phosphatidyl-N,N-dimethylethanolamine (1-16:0, 2-18:1) [endoplasmic reticulum membrane] + 9.7012e-06 prot_P05375 [cytoplasm] => H+ [endoplasmic reticulum membrane] + S-adenosyl-L-homocysteine [endoplasmic reticulum membrane] + phosphatidylcholine (1-16:0, 2-18:1) [endoplasmic reticulum membrane]
   Genes: OPI3 [YJR073C]

82. PC phospholipase B (1-16:0, 2-18:1), ER membrane (No1)
   H2O [endoplasmic reticulum membrane] + phosphatidylcholine (1-16:0, 2-18:1) [endoplasmic reticulum membrane] + 2.6168e-07 prot_Q04958 [cytoplasm] => H+ [endoplasmic reticulum membrane] + oleate [endoplasmic reticulum membrane] + 1-acylglycerophosphocholine (16:0) [endoplasmic reticulum membrane]
   Genes: NTE1 [YML059C]

83. LPC phospholipase B (16:0), ER membrane (No1)
   H2O [endoplasmic reticulum membrane] + 1-acylglycerophosphocholine (16:0) [endoplasmic reticulum membrane] + 2.6168e-07 prot_Q04958 [cytoplasm] => H+ [endoplasmic reticulum membrane] + palmitate [endoplasmic reticulum membrane] + sn-glycero-3-phosphocholine [endoplasmic reticulum membrane]
   Genes: NTE1 [YML059C]

84. PE methyltransferase (1-16:0, 2-18:1), ER membrane (No2)
   9.7012e-06 prot_P05375 [cytoplasm] + pmet_r_2492 [endoplasmic reticulum membrane] => H+ [endoplasmic reticulum membrane] + S-adenosyl-L-homocysteine [endoplasmic reticulum membrane] + phosphatidyl-N-methylethanolamine (1-16:0, 2-18:1) [endoplasmic reticulum membrane]
   Genes: OPI3 [YJR073C]

85. cholinephosphotransferase (1-16:0, 2-18:1), ER membrane (arm)
   diglyceride (1-16:0, 2-18:1) + CDP-choline => pmet_r_2532  (endoplasmic reticulum membrane)
   Genes: EPT1 [YHR123W] or CPT1 [YNL130C]

86. cholinephosphotransferase (1-16:0, 2-18:1), ER membrane (No1)
   0.0046975 prot_P22140 [cytoplasm] + pmet_r_2532 [endoplasmic reticulum membrane] => H+ [endoplasmic reticulum membrane] + CMP [endoplasmic reticulum membrane] + phosphatidylcholine (1-16:0, 2-18:1) [endoplasmic reticulum membrane]
   Genes: EPT1 [YHR123W]

87. cholinephosphotransferase (1-16:0, 2-18:1), ER membrane (No2)
   0.99562 prot_P17898 [cytoplasm] + pmet_r_2532 [endoplasmic reticulum membrane] => H+ [endoplasmic reticulum membrane] + CMP [endoplasmic reticulum membrane] + phosphatidylcholine (1-16:0, 2-18:1) [endoplasmic reticulum membrane]
   Genes: CPT1 [YNL130C]

88. CDP-diacylglycerol synthase (1-16:1, 2-18:1), ER membrane (No1)
   H+ [endoplasmic reticulum membrane] + phosphatidate (1-16:1, 2-18:1) [endoplasmic reticulum membrane] + CTP [endoplasmic reticulum membrane] + 3.1141e-05 prot_P38221 [cytoplasm] => diphosphate [endoplasmic reticulum membrane] + CDP-diacylglycerol (1-16:1, 2-18:1) [endoplasmic reticulum membrane]
   Genes: CDS1 [YBR029C]

89. PS synthase (1-16:1, 2-18:1), ER membrane (No1)
   CDP-diacylglycerol (1-16:1, 2-18:1) [endoplasmic reticulum membrane] + L-serine [endoplasmic reticulum membrane] + 8.547e-07 prot_P08456 [cytoplasm] => H+ [endoplasmic reticulum membrane] + CMP [endoplasmic reticulum membrane] + phosphatidyl-L-serine (1-16:1, 2-18:1) [endoplasmic reticulum membrane]
   Genes: CHO1 [YER026C]

90. PI synthase (1-16:1, 2-18:1), ER membrane (No1)
   CDP-diacylglycerol (1-16:1, 2-18:1) [endoplasmic reticulum membrane] + myo-inositol [endoplasmic reticulum membrane] + 0.00061275 prot_P06197 [cytoplasm] => H+ [endoplasmic reticulum membrane] + CMP [endoplasmic reticulum membrane] + 1-phosphatidyl-1D-myo-inositol (1-16:1, 2-18:1) [endoplasmic reticulum membrane]
   Genes: PIS1 [YPR113W]

91. CDP-diacylglycerol synthase (1-16:1, 2-18:1), ER membrane (reversible) (No1)
   diphosphate [endoplasmic reticulum membrane] + CDP-diacylglycerol (1-16:1, 2-18:1) [endoplasmic reticulum membrane] + 3.1141e-05 prot_P38221 [cytoplasm] => H+ [endoplasmic reticulum membrane] + phosphatidate (1-16:1, 2-18:1) [endoplasmic reticulum membrane] + CTP [endoplasmic reticulum membrane]
   Genes: CDS1 [YBR029C]

92. PA phosphatase (1-16:1, 2-18:1), ER membrane (No1)
   H2O [endoplasmic reticulum membrane] + phosphatidate (1-16:1, 2-18:1) [endoplasmic reticulum membrane] + 2.4002e-05 prot_P32567 [cytoplasm] => phosphate [endoplasmic reticulum membrane] + diglyceride (1-16:1, 2-18:1) [endoplasmic reticulum membrane]
   Genes: PAH1 [YMR165C]

93. DAG kinase (1-16:1, 2-18:1), ER membrane (No1)
   diglyceride (1-16:1, 2-18:1) [endoplasmic reticulum membrane] + CTP [endoplasmic reticulum membrane] + 1.3889e-05 prot_Q12382 [cytoplasm] => H+ [endoplasmic reticulum membrane] + phosphatidate (1-16:1, 2-18:1) [endoplasmic reticulum membrane] + CDP [endoplasmic reticulum membrane]
   Genes: DGK1 [YOR311C]

94. ethanolaminephosphotransferase (1-16:1, 2-18:1), ER membrane (No1)
   diglyceride (1-16:1, 2-18:1) [endoplasmic reticulum membrane] + CDP-ethanolamine [endoplasmic reticulum membrane] + 0.0046975 prot_P22140 [cytoplasm] => H+ [endoplasmic reticulum membrane] + CMP [endoplasmic reticulum membrane] + phosphatidylethanolamine (1-16:1, 2-18:1) [endoplasmic reticulum membrane]
   Genes: EPT1 [YHR123W]

95. PE methyltransferase (1-16:1, 2-18:1), ER membrane (arm)
   S-adenosyl-L-methionine + phosphatidylethanolamine (1-16:1, 2-18:1) => pmet_r_2493  (endoplasmic reticulum membrane)
   Genes: CHO2 [YGR157W] or OPI3 [YJR073C]

96. PE methyltransferase (1-16:1, 2-18:1), ER membrane (No1)
   9.7012e-06 prot_P05374 [cytoplasm] + pmet_r_2493 [endoplasmic reticulum membrane] => H+ [endoplasmic reticulum membrane] + S-adenosyl-L-homocysteine [endoplasmic reticulum membrane] + phosphatidyl-N-methylethanolamine (1-16:1, 2-18:1) [endoplasmic reticulum membrane]
   Genes: CHO2 [YGR157W]

97. phosphatidyl-N-methylethanolamine methyltransferase (1-16:1, 2-18:1), ER membrane (No1)
   S-adenosyl-L-methionine [endoplasmic reticulum membrane] + phosphatidyl-N-methylethanolamine (1-16:1, 2-18:1) [endoplasmic reticulum membrane] + 9.7012e-06 prot_P05375 [cytoplasm] => H+ [endoplasmic reticulum membrane] + S-adenosyl-L-homocysteine [endoplasmic reticulum membrane] + phosphatidyl-N,N-dimethylethanolamine (1-16:1, 2-18:1) [endoplasmic reticulum membrane]
   Genes: OPI3 [YJR073C]

98. phosphatidyl-N,N-dimethylethanolamine methyltransferase (1-16:1, 2-18:1), ER membrane (No1)
   S-adenosyl-L-methionine [endoplasmic reticulum membrane] + phosphatidyl-N,N-dimethylethanolamine (1-16:1, 2-18:1) [endoplasmic reticulum membrane] + 9.7012e-06 prot_P05375 [cytoplasm] => H+ [endoplasmic reticulum membrane] + S-adenosyl-L-homocysteine [endoplasmic reticulum membrane] + phosphatidylcholine (1-16:1, 2-18:1) [endoplasmic reticulum membrane]
   Genes: OPI3 [YJR073C]

99. PC phospholipase B (1-16:1, 2-18:1), ER membrane (No1)
   H2O [endoplasmic reticulum membrane] + phosphatidylcholine (1-16:1, 2-18:1) [endoplasmic reticulum membrane] + 2.6168e-07 prot_Q04958 [cytoplasm] => H+ [endoplasmic reticulum membrane] + oleate [endoplasmic reticulum membrane] + 1-acylglycerophosphocholine (16:1) [endoplasmic reticulum membrane]
   Genes: NTE1 [YML059C]

100. PE methyltransferase (1-16:1, 2-18:1), ER membrane (No2)
   9.7012e-06 prot_P05375 [cytoplasm] + pmet_r_2493 [endoplasmic reticulum membrane] => H+ [endoplasmic reticulum membrane] + S-adenosyl-L-homocysteine [endoplasmic reticulum membrane] + phosphatidyl-N-methylethanolamine (1-16:1, 2-18:1) [endoplasmic reticulum membrane]
   Genes: OPI3 [YJR073C]

101. cholinephosphotransferase (1-16:1, 2-18:1), ER membrane (arm)
   diglyceride (1-16:1, 2-18:1) + CDP-choline => pmet_r_2533  (endoplasmic reticulum membrane)
   Genes: EPT1 [YHR123W] or CPT1 [YNL130C]

102. cholinephosphotransferase (1-16:1, 2-18:1), ER membrane (No1)
   0.0046975 prot_P22140 [cytoplasm] + pmet_r_2533 [endoplasmic reticulum membrane] => H+ [endoplasmic reticulum membrane] + CMP [endoplasmic reticulum membrane] + phosphatidylcholine (1-16:1, 2-18:1) [endoplasmic reticulum membrane]
   Genes: EPT1 [YHR123W]

103. cholinephosphotransferase (1-16:1, 2-18:1), ER membrane (No2)
   0.99562 prot_P17898 [cytoplasm] + pmet_r_2533 [endoplasmic reticulum membrane] => H+ [endoplasmic reticulum membrane] + CMP [endoplasmic reticulum membrane] + phosphatidylcholine (1-16:1, 2-18:1) [endoplasmic reticulum membrane]
   Genes: CPT1 [YNL130C]

104. CDP-diacylglycerol synthase (1-18:0, 2-18:1), ER membrane (No1)
   H+ [endoplasmic reticulum membrane] + phosphatidate (1-18:0, 2-18:1) [endoplasmic reticulum membrane] + CTP [endoplasmic reticulum membrane] + 3.1141e-05 prot_P38221 [cytoplasm] => diphosphate [endoplasmic reticulum membrane] + CDP-diacylglycerol (1-18:0, 2-18:1) [endoplasmic reticulum membrane]
   Genes: CDS1 [YBR029C]

105. PS synthase (1-18:0, 2-18:1), ER membrane (No1)
   CDP-diacylglycerol (1-18:0, 2-18:1) [endoplasmic reticulum membrane] + L-serine [endoplasmic reticulum membrane] + 8.547e-07 prot_P08456 [cytoplasm] => H+ [endoplasmic reticulum membrane] + CMP [endoplasmic reticulum membrane] + phosphatidyl-L-serine (1-18:0, 2-18:1) [endoplasmic reticulum membrane]
   Genes: CHO1 [YER026C]

106. PI synthase (1-18:0, 2-18:1), ER membrane (No1)
   CDP-diacylglycerol (1-18:0, 2-18:1) [endoplasmic reticulum membrane] + myo-inositol [endoplasmic reticulum membrane] + 0.00061275 prot_P06197 [cytoplasm] => H+ [endoplasmic reticulum membrane] + CMP [endoplasmic reticulum membrane] + 1-phosphatidyl-1D-myo-inositol (1-18:0, 2-18:1) [endoplasmic reticulum membrane]
   Genes: PIS1 [YPR113W]